Alternate Carbon, Levulinate Metabolism in an organism or community that the file does not name
Subsystem of SRR9220375.asm1 (Gibbons-Lab/2021_microbiome_course_data), a genome-scale metabolic model of an organism or community that the file does not name. It holds 7 reactions and 2 genes.
The model file names no subsystems; reactions are grouped by the subsystem or pathway that their identifiers have in BiGG, VMH, KEGG or MetaCyc, so a group may be only a fragment of its pathway.

1. Levulinate CoA ligase
   4 Oxopentanoate + ATP + CoA => 4 Oxopentanoyl CoA + AMP + Diphosphate  (cytosol)
   Genes: k141_1206_163

2. 4 Oxopentanoyl CoA 4 dehydrogenase (NAD)
   4 Oxopentanoyl CoA + H+ + NADH => 4 Hydroxypentanoyl CoA + NAD+  (cytosol)
   Genes: k141_1334_15

3. 4 Hydroxypentanoyl CoA kinase
   4 Hydroxypentanoyl CoA + ATP => 4 Phosphooxypentanoyl CoA + ADP + H+  (cytosol)

4. 4 (Phosphooxy pentanoyl CoA mutase
   4 Phosphooxypentanoyl CoA => 3 Pentenoyl CoA + Phosphate  (cytosol)

5. 4 (Phosphooxy pentanoyl CoA mutase
   3 Pentenoyl CoA <=> 2 Pentenoyl CoA  (cytosol)

6. 4 (Phosphooxy pentanoyl CoA mutase
   2 Pentenoyl CoA + H2O => 3-Hydroxypentoyl-CoA  (cytosol)

7. 4 Oxopentanoyl CoA 4 dehydrogenase (NADP)
   4 Oxopentanoyl CoA + H+ + NADPH => 4 Hydroxypentanoyl CoA + NADP+  (cytosol)
   Genes: k141_1334_15

Genes: k141_1334_15, k141_1206_163